Cardiolipin Biosynthesis CL(14:0/18:1(9Z)/20:2(11Z,14Z)/20:3(11Z,14Z,17Z)) (SMP0220972, PW222665)

Organism: Homo sapiens
Category: Metabolic

Summary:
Cardiolipin (CL) is an important component of the inner mitochondrial membrane where it constitutes about 20% of the total lipid composition. It is essential for the optimal function of numerous enzymes that are involved in mitochondrial energy metabolism (Wikipedia). Cardiolipin biosynthesis occurs mainly in the mitochondria, but there also exists an alternative synthesis route for CDP-diacylglycerol that takes place in the endoplasmic reticulum. This second route may supplement this pathway. All membrane-localized enzymes are coloured dark green in the image. First, dihydroxyacetone phosphate (or glycerone phosphate) from glycolysis is used by the cytosolic enzyme glycerol-3-phosphate dehydrogenase [NAD(+)] to synthesize sn-glycerol 3-phosphate. Second, the mitochondrial outer membrane enzyme glycerol-3-phosphate acyltransferase esterifies an acyl-group to the sn-1 position of sn-glycerol 3-phosphate to form 1-acyl-sn-glycerol 3-phosphate (lysophosphatidic acid or LPA). Third, the enzyme 1-acyl-sn-glycerol-3-phosphate acyltransferase converts LPA into phosphatidic acid (PA or 1,2-diacyl-sn-glycerol 3-phosphate) by esterifying an acyl-group to the sn-2 position of the glycerol backbone. PA is then transferred to the inner mitochondrial membrane to continue cardiolipin synthesis. Fourth, magnesium-dependent phosphatidate cytidylyltransferase catalyzes the conversion of PA into CDP-diacylglycerol. Fifth, CDP-diacylglycerol--glycerol-3-phosphate 3-phosphatidyltransferase synthesizes phosphatidylglycerophosphate (PGP). Sixth, phosphatidylglycerophosphatase and protein-tyrosine phosphatase dephosphorylates PGP to form phosphatidylglycerol (PG). Last, cardiolipin synthase catalyzes the synthesis of cardiolipin by transferring a phosphatidyl group from a second CDP-diacylglycerol to PG. It requires a divalent metal cation cofactor.

Reactions among these elements:
1. Dihydroxyacetone phosphate + NADH => Glycerol 3-phosphate + NAD; enzyme: Glycerol-3-phosphate dehydrogenase [NAD(+)], cytoplasmic (GPD1)
2. CDP-DG(14:0/18:1(9Z)) + Glycerol 3-phosphate => PGP(14:0/18:1(9Z)) + Cytidine monophosphate; enzyme: CDP-diacylglycerol--glycerol-3-phosphate 3-phosphatidyltransferase, mitochondrial
3. Tetradecanoyl-CoA  + Glycerol 3-phosphate => Coenzyme A + LysoPA(14:0/0:0); enzyme: Glycerol-3-phosphate acyltransferase (GPAM), glycerol-3-phosphate acyltransferase
4. LysoPA(14:0/0:0) + Oleoyl-CoA => Coenzyme A + PA(14:0/18:1(9Z)); enzyme: 1-Acyl-sn-glycerol-3-phosphate acyltransferase epsilon

Proteins:
Glycerol-3-phosphate dehydrogenase [NAD(+)], cytoplasmic (GPD1, P21695); 1-Acyl-sn-glycerol-3-phosphate acyltransferase epsilon (AGPAT5, Q9NUQ2); Phosphatidate cytidylyltransferase 2 (CDS2, O95674); CDP-diacylglycerol--glycerol-3-phosphate 3-phosphatidyltransferase, mitochondrial (PGS1, Q32NB8); Phosphatidylglycerophosphatase and protein-tyrosine phosphatase 1 (PTPMT1, Q8WUK0); Cardiolipin synthase (CRLS1, Q9UJA2); Glycerol-3-phosphate acyltransferase

Genes in the diagram:
GPAM

Metabolites:
CDP-DG(14:0/18:1(9Z)); Coenzyme A; Cytidine monophosphate; Cytidine triphosphate; Dihydroxyacetone phosphate; Glycerol 3-phosphate; Hydrogen Ion; LysoPA(14:0/0:0); NAD; NADH; Oleoyl-CoA; PA(14:0/18:1(9Z)); PG(16:0/16:0); PGP(14:0/18:1(9Z)); Phosphate; Pyrophosphate; Tetradecanoyl-CoA ; Water

References:
PMID 16678169, PMID 21173190, PMID 22409430, PMID 18238778, PMID 24549054, PMID 7772607, PMID 14702039, PMID 17974005